Pathway: Polyketide sugar unit biosynthesis - Proteus mirabilis HI4320
KEGG pathway pmr00523
Organism: Proteus mirabilis HI4320 (Prokaryotes > Bacteria > Enterobacteria > Proteus)
Derived from the reference map by orthology, which does not show that the pathway is active here.
Class: Metabolism > Metabolism of terpenoids and polyketides

dTDP-L-Rha biosynthesis, Glc-1P => dTDP-L-Rha (module M00793, partly present)
1) D-Glucose 1-phosphate => dTDP-glucose. dTTP + D-Glucose 1-phosphate <=> Diphosphate + dTDP-glucose (R02328, EC 2.7.7.24). Catalysed by glucose-1-phosphate thymidylyltransferase: rffH (PMI3321).
2) dTDP-glucose => dTDP-4-oxo-6-deoxy-D-glucose. dTDP-glucose <=> dTDP-4-oxo-6-deoxy-D-glucose + H2O (R06513, EC 4.2.1.46). Catalysed by dTDP-glucose 4,6-dehydratase: rffG (PMI3320).
3) dTDP-4-oxo-6-deoxy-D-glucose => dTDP-4-dehydro-beta-L-rhamnose. Reaction R06514. No gene is listed for this step.
4) dTDP-4-dehydro-beta-L-rhamnose => dTDP-L-rhamnose. Reaction R02777. No gene is listed for this step.

Compounds on the reference map, across all species
D-Glucose 1-phosphate; dTDP-4-dehydro-beta-L-rhamnose; dTDP-glucose; dTDP-6-deoxy-beta-L-talose; dTDP-L-rhamnose; dTDP-4-amino-4,6-dideoxy-D-glucose; dTDP-D-glucuronate; dTDP-3,4-dioxo-2,6-dideoxy-D-glucose; dTDP-D-fucose; dTDP-4-dimethylamino-4,6-dideoxy-5-C-methyl-D-allose; dTDP-4-oxo-5-C-methyl-L-rhamnose; dTDP-4-amino-4,6-dideoxy-5-C-methyl-D-allose; dTDP-4-oxo-6-deoxy-D-glucose; dTDP-3-oxo-6-deoxy-D-glucose; dTDP-3-oxo-4,6-dideoxy-D-glucose; dTDP-3-amino-3,4,6-trideoxy-D-glucose; dTDP-D-desosamine; dTDP-6-deoxy-D-allose; dTDP-3-methyl-4-oxo-2,6-dideoxy-L-allose; dTDP-L-mycarose; Maltol; dTDP-L-megosamine; dTDP-L-olivose; dTDP-L-oleandrose; dTDP-4-oxo-2,6-dideoxy-D-glucose; dTDP-3-amino-3,6-dideoxy-D-glucose; dTDP-4-oxo-6-deoxy-D-allose; dTDP-4-oxo-2,6-dideoxy-L-mannose; dTDP-4-oxo-2,6-dideoxy-D-allose; dTDP-D-mycaminose; dTDP-3-amino-2,3,6-trideoxy-4-keto-D-glucose; dTDP-5-dimethyl-L-lyxose; dTDP-3-oxo-2,6-dideoxy-D-glucose; dTDP-2,6-dideoxy-D-kanosamine; dTDP-D-angolosamine; dTDP-4-oxo-2,3,6-trideoxy-D-glucose; dTDP-4-amino-2,3,4,6-tetradeoxy-D-glucose; dTDP-D-forosamine; dTDP-3-methyl-4-oxo-2,6-dideoxy-D-glucose; dTDP-3-amino-3,6-dideoxy-alpha-D-galactopyranose; dTDP-3-dimethylamino-3,6-dideoxy-alpha-D-galactopyranose; dTDP-3-dehydro-6-deoxy-alpha-D-galactopyranose; dTDP-3-acetamido-3,6-dideoxy-alpha-D-galactopyranose; dTDP-alpha-D-fucofuranose; dTDP-3-O-methyl-4-oxo-2,6-dideoxy-L-mannose; dTDP-3-N,N-dimethylamino-2,3,6-trideoxy-4-keto-D-glucose; dTDP-3-N,N-dimethylamino-4-oxo-2,3,6-trideoxy-L-allose; dTDP-4-hydroxyamino-4,6-dideoxy-alpha-D-glucose; dTDP-4-deoxy-4-thio-alpha-D-digitoxose; dTDP-3-O-methyl-beta-L-rhamnose; dTDP-4-oxo-alpha-D-xylose; dTDP-4-oxo-2-deoxy-alpha-D-pentos-2-ene; dTDP-4-oxo-2-deoxy-beta-L-xylose; dTDP-4-amino-2,4-dideoxy-beta-L-xylose; dTDP-4-methylamino-2,4-dideoxy-beta-L-xylose; dTDP-4-ethylamino-3-O-methyl-2,4-dideoxy-L-threo-pentopyranose; dTDP-3-methyl-4-oxo-alpha-D-ribopyranose; dTDP-madurosamine

Related pathways
Novobiocin biosynthesis; Amino sugar and nucleotide sugar metabolism; Streptomycin biosynthesis
